Vitamin A metabolism in Streptococcus thermophilus JIM 8232
Subsystem of AGORA2 Streptococcus thermophilus JIM 8232, a genome-scale metabolic model of Streptococcus thermophilus JIM 8232, version 2.01. It holds 4 reactions and 13 genes.

1. Retinol Dehydrogenase (All-Trans) (RDH1), EC 1.1.1.1, 1.1.1.105
   NAD+ + All-trans-Retinol ⇌ H+ + NADH + All-trans-Retinal  (cytosol)
   Genes: STH8232_RS09320 or STH8232_RS09310 or WP_014622018.1 or STH8232_RS09305 or STH8232_RS09325 or WP_014622019.1 or STH8232_RS09315 or STH8232_RS04705 or STH8232_RS04960 or WP_014621502.1

2. Retinol Isomerase (11-Cis) (RETI1), EC 5.2.1.7
   All-trans-Retinol ⇌ 11-cis-retinol  (cytosol)
   Genes: tpiA

3. Long-Chain-Alcohol O-Fatty-Acyltransferase (HMR_6671), EC 2.3.1.75, 2.3.1.76, 2.3.1.135
   Palmitoyl-CoA (n-C16:0CoA) + 11-cis-retinol ⇌ 11-Cis-Retinyl-Palmitate + CoA  (cytosol)
   Genes: WP_011227420.1 or STH8232_RS07245

4. Acyl-CoA:retinol O-acyltransferase (RTNLAT)
   Acyl coenzyme A + All-trans-Retinol ⇌ Retinyl Ester + CoA + H+  (cytosol)
   Genes: STH8232_RS07245 or WP_011227420.1